Bacteroidales_Bacterium_REF_RAST.mdl (vicru93/Community-scale-metabolic-modelling-in-AD): Oxidative Phosphorylation
Organism: Bacteroidales bacterium
4 reactions and 4 genes.
The model file names no subsystems; reactions are grouped by the subsystem or pathway that their identifiers have in BiGG, VMH, KEGG or MetaCyc, so a group may be only a fragment of its pathway.

reaction | equation | compartment | EC | gene rule | PMID
NADH dehydrogenase (menaquinone-8 & 0 protons) | NADH + H+ + Menaquinone 8 → NAD + Menaquinol 8 | cytosol | 1.6.5.3 | Bacteroidales_Bacterium_REF_RAST.CDS.261 and Bacteroidales_Bacterium_REF_RAST.CDS.261_mRNA | -
Ferrocytochrome-c:hydrogen-peroxide oxidoreductase | H2O2 + 2 H+ + 2 Cytochrome c2+ ⇌ 2 H2O + 2 Cytochrome c3+ | cytosol | 1.11.1.5 | Bacteroidales_Bacterium_REF_RAST.CDS.879_mRNA and Bacteroidales_Bacterium_REF_RAST.CDS.879 | -
quinone reductase | NADH + H+ + 2-Demethylmenaquinone 8 → NAD + 2-Demethylmenaquinol 8 | cytosol | 1.6.5.3, 1.6.5.2 | Bacteroidales_Bacterium_REF_RAST.CDS.261 and Bacteroidales_Bacterium_REF_RAST.CDS.261_mRNA | -
NADH dehydrogenase (demethylmenaquinone-8 & 2.8 protons) | NAD [cytosol] + 2.8 H+ [extracellular space] + 2-Demethylmenaquinol 8 [cytosol] → NADH [cytosol] + 3.8 H+ [cytosol] + 2-Demethylmenaquinone 8 [cytosol] | several | 1.6.5.3 | - | -